One subsystem of AGORA2 Streptococcus mutans 2VS1, a genome-scale metabolic model of Streptococcus mutans 2VS1, version 2.01: 27 reactions and 17 genes.

reaction | equation | compartment | EC | gene rule | PMID
alcophosphamide:NAD+ oxidoreductase | Aldophosphamide + H+ + NADH ⇌ Alcophosphamide + NAD+ | cytosol | - | SMU41_RS04210 or SMU41_RS01185 | -
2-carboxybenzaldehyde dehydrogenase | H2O + NAD+ + o-Formylbenzoic acid ⇌ 2 H+ + NADH + Phthalate | cytosol | - | WP_002277970.1 or SMU41_RS02165 | -
cis-3-Chloro-2-propene-1-ol:NAD+ oxidoreductase | cis-3-Chloro-2-propene-1-ol + NAD+ ⇌ cis-3-Chloroallyl aldehyde + H+ + NADH | cytosol | - | SMU41_RS04210 or SMU41_RS01185 | -
Cyromazine hydrolase | Cyclopropylmelamine + H2O + H+ ⇌ N-Cyclopropylammeline + Ammonium | cytosol | - | SMU41_RS00680 | -
N-Cyclopropylammeline Hydrolase | N-Cyclopropylammeline + H2O + H+ ⇌ N-Cyclopropylammelide + Ammonium | cytosol | - | SMU41_RS00680 | -
N-Cyclopropylammelide Hydrolase | N-Cyclopropylammelide + H2O + H+ ⇌ Cyanuric acid + Cyclopropylamine | cytosol | - | SMU41_RS00680 | -
Dichloromethane chloride-lyase (chloride-hydrolysing) | Dichloromethane + H2O ⇌ 2 Hydrochloric Acid + formaldehyde | cytosol | - | SMU41_RS09095 or I6L88_RS04170 | -
formaldehyde:NAD+ oxidoreductase (mycothiol-formylating) | formaldehyde + Mycothiol + NAD+ ⇌ H+ + NADH + S-Formylmycothiol | cytosol | - | SMU41_RS02165 or WP_002277970.1 | -
5-deoxy-5-fluorocytidine aminohydrolase | 5-Deoxy-5-fluorocytidine + H2O + H+ ⇌ 5-Deoxy-5-fluorouridine + Ammonium | cytosol | - | SMU41_RS01045 | -
N-Formimino-L-aspartate hydroxylase | N-Formimino-L-aspartate ⇌ H2O + Imidazolone acetate | cytosol | - | SMU41_RS01795 | -
5-fluorouridine monophosphate:diphosphate phospho-alpha-D-ribosyl-transferase | 5-Fluorouracil + H+ + 5-Phospho-alpha-D-ribose 1-diphosphate ⇌ 5-Fluorouridine monophosphate + Diphosphate | cytosol | - | SMU41_RS04290 or purF | -
2-Hydroxy-cyclohexan-1-one amidohydrolase | epsilon-Caprolactam + H2O ⇌ 6-Aminohexanoate | cytosol | - | SMU41_RS01795 | -
Trichloroethanol:NAD+ Oxidoreductase | Chloral Hydrate + H+ + NADH → Trichloroethanol + H2O + NAD+ | cytosol | 1.1.1.1 | SMU41_RS01185 or SMU41_RS04210 | -
4-Hydroxymethylsalicylaldehyde: NAD+ Oxidoreductase | 2-Hydroxy-4-hydroxymethyl-benzaldehyde + H2O + NAD+ ⇌ 4-Hydroxymethylsalicylate + 2 H+ + NADH | cytosol | - | SMU41_RS02165 or WP_002277970.1 | -
1-Hydroxy-2-naphthaldehyde: NAD+ Oxidoreductase | 1-Hydroxy-2-naphthaldehyde + H2O + NAD+ ⇌ 1-Hydroxy-2-naphthoate + 2 H+ + NADH | cytosol | - | WP_002277970.1 or SMU41_RS02165 | -
2-hydroxy-6-oxocyclohexane-1-carbonyl-CoA hydrolase (decyclizing) | 6-Oxo-2-hydroxycyclohexane-1-carboxyl-CoA + H2O ⇌ 3-Hydroxypimelyl-CoA + H+ | cytosol | - | SMU41_RS07285 or WP_002277543.1 | -
4-hydroxy-5-phenyltetrahydro-1,3-oxazin-2-one:NAD+ oxidoreductase | 4-Hydroxy-5-phenyltetrahydro-1,3-oxazin-2-one + NAD+ ⇌ 5-Phenyl-1,3-oxazinane-2,4-dione + H+ + NADH | cytosol | - | SMU41_RS01185 or SMU41_RS04210 | -
3-Isopropylbut-3-enoyl-CoA thioesterase | 3-Isopropylbut-3-enoyl-CoA + H2O ⇌ 3-Isopropylbut-3-enoic acid + CoA + 2 H+ | cytosol | - | SMU41_RS07285 or WP_002277543.1 | -
2-Ketocyclohexane-1-carboxyl-CoA Hydrolase | 2-Oxocyclohexane-1-carbonyl-CoA + H2O ⇌ 2 H+ + Pimeloyl-CoA | cytosol | - | WP_002277543.1 or SMU41_RS07285 | -
ATP:5-methyldeoxycytidine-5-phosphate phosphotransferase | ATP + Deoxy-5-methylcytidylate ⇌ 5-Methyldeoxycytidine diphosphate + ADP | cytosol | - | WP_002268374.1 | -
3-Methylsalicylaldehyde: NAD+ Oxidoreductase | H2O + 2-Hydroxy-3-methylbenzaldehyde + NAD+ ⇌ 3-Methylsalicylate + 2 H+ + NADH | cytosol | - | WP_002277970.1 or SMU41_RS02165 | -
1-Naphthaldehyde: NAD+ Oxidoreductase | 1-Naphthaldehyde + H2O + NAD+ ⇌ alpha-Naphthoic acid + 2 H+ + NADH | cytosol | - | SMU41_RS02165 or WP_002277970.1 | -
2-Naphthaldehyde: NAD+ Oxidoreductase | 2-Naphthaldehyde + H2O + NAD+ ⇌ beta-Naphthoic acid + 2 H+ + NADH | cytosol | - | WP_002277970.1 or SMU41_RS02165 | -
2-phenyl-1,3-propanediol monocarbamate:NAD+ oxidoreductase | 2-Phenyl-1,3-propanediol monocarbamate + NAD+ ⇌ 3-Carbamoyl-2-phenylpropionaldehyde + H+ + NADH | cytosol | - | SMU41_RS01185 or SMU41_RS04210 | -
trans-3-Chloro-2-propene-1-ol:NAD+ oxidoreductase | NAD+ + trans-3-Chloro-2-propene-1-ol ⇌ H+ + NADH + trans-3-Chloroallyl aldehyde | cytosol | - | SMU41_RS04210 or SMU41_RS01185 | -
6-thioinosine 5-monophosphate:NAD+ oxidoreductase | 6-Thioinosine 5-monophosphate + H2O + NAD+ ⇌ 6-Thioxanthine 5-monophosphate + H+ + NADH | cytosol | - | WP_002262457.1 | -
ATP:viomycin O-phosphotransferase | ATP + Viomycin ⇌ ADP + H+ + O-Phosphoviomycin | cytosol | - | I6L88_RS02015 or SMU41_RS00385 | -

Subsystem: Xenobiotics metabolism